Mada106 (Talon-Jost/SynCom): pyridoxal 5'-phosphate biosynthesis I
Organism: an organism or community that the file does not name
5 reactions and 4 genes.

reaction | equation | compartment | EC | gene rule | PMID
Pyridoxine:oxygen oxidoreductase (deaminating) | O2 + Pyridoxol -> H2O2 + Pyridoxal | cytosol | 1.1.3.12 | gnl_DSMZ_unitig_0_quiver_consensus_1566447_1564852 | -
D-erythrose 4-phosphate:NAD+ oxidoreductase | H2O + NAD + D-Erythrose4-phosphate <-> 2 H+ + NADH + 4-Phosphoerythronate | cytosol | 1.2.1.72 | gnl_DSMZ_unitig_0_quiver_consensus_1684977_1683985 | -
3-Phosphoserine:2-oxoglutarate aminotransferase | 2-Oxoglutarate + phosphoserine <-> L-Glutamate + 3-Phosphonooxypyruvate | cytosol | 2.6.1.52 | gnl_DSMZ_unitig_0_quiver_consensus_375397_374297 | -
O-Phospho-4-hydroxy-L-threonine:2-oxoglutarate aminotransferase | 2-Oxoglutarate + 4-(Phosphonooxy)-threonine <-> L-Glutamate + 2-Oxo-3-hydroxy-4-phosphobutanoate | cytosol | 2.6.1.52 | gnl_DSMZ_unitig_0_quiver_consensus_375397_374297 | -
1-Deoxy-D-xylulose-5-phosphate pyruvate-lyase (carboxylating) | H+ + Pyruvate + Glyceraldehyde3-phosphate -> CO2 + 1-deoxy-D-xylulose5-phosphate | cytosol | 2.2.1.7, 4.1.3.37 | gnl_DSMZ_unitig_0_quiver_consensus_1396634_1398481 | -